One subsystem of AGORA 1.03 Clostridium hylemonae DSM 15053, a genome-scale metabolic model of Clostridium hylemonae DSM 15053: 17 reactions and 50 genes.

- Aminoacetaldehyde + H2O + NAD+ <-> Glycine + 2 H+ + NADH in the cytosol. aldehyde dehydrogenase (aminoacetaldehyde, nad[c]), encoded by 553973.6.peg.775.
- acetaldehyde + CoA + NAD+ <-> Acetyl-CoA + H+ + NADH in the cytosol. acetaldehyde dehydrogenase (acetylating) (EC 1.2.1.10), encoded by 553973.6.peg.1810 or 553973.6.peg.2195 or (553973.6.peg.3468 and 553973.6.peg.3469) or 553973.6.peg.906.
- Acetyl-CoA + Carboxybiotin-carboxyl-carrier protein -> Holocarboxylase (biotin covalent bound to Lys residue of apoC) + Malonyl-CoA in the cytosol. Acetyl-CoA:carbon-dioxide ligase (ADP-forming), encoded by (553973.6.peg.1097 and 553973.6.peg.2472) or 553973.6.peg.2472.
- Acetyl-CoA + CO2 + Reduced ferredoxin <-> CoA + Oxidized ferredoxin + H+ + pyruvate in the cytosol. Pyruvate-flavodoxin oxidoreductase (EC 1.2.7.-), encoded by (553973.6.peg.2642 and 553973.6.peg.2643 and 553973.6.peg.2644 and 553973.6.peg.2645) or 553973.6.peg.2925.
- 2 Ferricytochrome c + (S)-lactate <-> 2 Ferrocytochrome C + 2 H+ + pyruvate in the cytosol. L-Lactate dehydrogenase, reversible, encoded by 553973.6.peg.48.
- CoA + pyruvate -> Acetyl-CoA + Formate in the cytosol. pyruvate formate lyase (EC 2.3.1.54), encoded by (553973.6.peg.1203 and 553973.6.peg.1204) or (553973.6.peg.3183 and 553973.6.peg.3184) or (553973.6.peg.3257 and 553973.6.peg.3258 and 553973.6.peg.3259) or (553973.6.peg.350 and 553973.6.peg.351) or (553973.6.peg.605 and 553973.6.peg.606) or (553973.6.peg.788 and 553973.6.peg.789) or (553973.6.peg.970 and 553973.6.peg.971).
- Acetyl-CoA + phosphate <-> Acetyl phosphate + CoA in the cytosol. phosphotransacetylase (EC 2.3.1.8), encoded by 553973.6.peg.2363.
- acetate + ATP <-> Acetyl phosphate + ADP in the cytosol. acetate kinase (EC 2.7.2.1, 2.7.2.15), encoded by 553973.6.peg.2364.
- D-Glyceraldehyde + H+ + NADH <-> Glycerol + NAD+ in the cytosol. alcohol dehydrogenase (glycerol) (EC 1.1.1.21, 1.1.1.72), encoded by (553973.6.peg.170 and 553973.6.peg.171) or 553973.6.peg.1810 or 553973.6.peg.2195 or 553973.6.peg.3190 or (553973.6.peg.3468 and 553973.6.peg.3469) or 553973.6.peg.776 or (553973.6.peg.903 and 553973.6.peg.906).
- butanol + NAD+ <-> Butanal + H+ + NADH in the cytosol. alcohol dehydrogenase (butanol) (EC 1.1.1, 1.1.1.-), encoded by 553973.6.peg.260 or 553973.6.peg.2956.
- glycerone + Phosphoenolpyruvate -> Dihydroxyacetone phosphate + pyruvate in the cytosol. Dihydroxyacetone phosphotransferase (EC 2.7.1.121), encoded by (553973.6.peg.1142 and 553973.6.peg.1143) or 553973.6.peg.1275 or 553973.6.peg.1939 or (553973.6.peg.978 and 553973.6.peg.979).
- Dihydroxyacetone phosphate -> methylglyoxal + phosphate in the cytosol. Methylglyoxal Synthase (EC 4.2.3.3), encoded by 553973.6.peg.2240 or 553973.6.peg.2481.
- Reduced glutathione + methylglyoxal -> (R)-S-lactoylglutathionate(1-) in the cytosol. Lactoylglutathione Lyase (EC 4.4.1.5), encoded by 553973.6.peg.2551 or 553973.6.peg.3517.
- H2O + (R)-S-lactoylglutathionate(1-) -> Reduced glutathione + H+ + (R)-lactate in the cytosol. Hydroxyacylglutathione Hydrolase (EC 3.1.2.6), encoded by 553973.6.peg.314.
- (S)-lactate + Ubiquinone-8 -> pyruvate + Ubiquinol-8 in the cytosol. L-Lactate dehydrogenase (ubiquinone) (EC 1.1.2.3), encoded by 553973.6.peg.48.
- (S)-lactate + Menaquinone 8 -> Menaquinol 8 + pyruvate in the cytosol. L-Lactate dehydrogenase (menaquinone) (EC 1.1.2.3), encoded by 553973.6.peg.48.
- (S)-malate(2-) + NADP+ -> CO2 + NADPH + pyruvate in the cytosol. Malic Enzyme (NADP) (EC 1.1.1.40), encoded by 553973.6.peg.2936.

Genes: 553973.6.peg.775, 553973.6.peg.1810, 553973.6.peg.2195, 553973.6.peg.3468, 553973.6.peg.3469, 553973.6.peg.906, 553973.6.peg.1097, 553973.6.peg.2472, 553973.6.peg.2364, 553973.6.peg.170, 553973.6.peg.171, 553973.6.peg.3190, 553973.6.peg.776, 553973.6.peg.903, 553973.6.peg.260, 553973.6.peg.2956, 553973.6.peg.1142, 553973.6.peg.1143, 553973.6.peg.1275, 553973.6.peg.1939, 553973.6.peg.978, 553973.6.peg.979, 553973.6.peg.314, 553973.6.peg.2551, 553973.6.peg.3517, 553973.6.peg.48, 553973.6.peg.2936, 553973.6.peg.2240, 553973.6.peg.2481, 553973.6.peg.1203, 553973.6.peg.1204, 553973.6.peg.3183, 553973.6.peg.3184, 553973.6.peg.3257, 553973.6.peg.3258, 553973.6.peg.3259, 553973.6.peg.350, 553973.6.peg.351, 553973.6.peg.605, 553973.6.peg.606, 553973.6.peg.788, 553973.6.peg.789, 553973.6.peg.970, 553973.6.peg.971, 553973.6.peg.2642, 553973.6.peg.2643, 553973.6.peg.2644, 553973.6.peg.2645, 553973.6.peg.2925, 553973.6.peg.2363

Subsystem: Pyruvate metabolism